One subsystem of AGORA2 Ruminococcaceae nov ERR1022443, a genome-scale metabolic model of Ruminococcaceae nov ERR1022443, version 2.01: 4 reactions and 5 genes.

1. Oxaloacetate Decarboxylase, EC 1.1.1.38, 1.1.1.40, 4.1.1.-, 4.1.1.3
   H+ + Oxaloacetate → CO2 + Pyruvate  (cytosol)
   Genes: ERR1022443.contigs.RAST.CDS.1030 or (ERR1022443.contigs.RAST.CDS.877 or ERR1022443.contigs.RAST.CDS.2104)

2. ATP:(R)-Glycerate 3-Phosphotransferase Ec:2.7.1.31
   ATP + D-glycerate → 3-Phospho-D-glycerate + ADP + H+  (cytosol)
   Genes: ERR1022443.contigs.RAST.CDS.2358

3. Isocitrate:NADP+ Oxidoreductase (Decarboxylating) Ec:1.1.1.42
   Isocitrate + NADP+ ⇌ oxalatosuccinate(3-) + H+ + NADPH  (cytosol)
   Genes: ERR1022443.contigs.RAST.CDS.3046

4. Oxalosuccinate:NADP+ Oxidoreductase (Decarboxylating) Ec:1.1.1.42
   oxalatosuccinate(3-) + H+ → 2-Oxoglutarate + CO2  (cytosol)
   Genes: ERR1022443.contigs.RAST.CDS.3046

Genes: ERR1022443.contigs.RAST.CDS.1030, ERR1022443.contigs.RAST.CDS.877, ERR1022443.contigs.RAST.CDS.2104, ERR1022443.contigs.RAST.CDS.3046, ERR1022443.contigs.RAST.CDS.2358

Subsystem: Unassigned